One subsystem of TRUNC_050 (petemeng/metagenomics-best-practices), a genome-scale metabolic model of an organism or community that the file does not name: 7 reactions and 2 genes.

1. 4-hydroxybenzaldehyde:NAD+ oxidoreductase, EC 1.2.1.28
   H2O + NAD + p-Hydroxybenzaldehyde ⇌ 2 H+ + NADH + 4-Hydroxybenzoate  (cytosol)
   Genes: TRUNC_050__k141_48685_4
   KEGG R01293; MetaNetX MNXR105209

2. Benzaldehyde:NAD+ oxidoreductase, EC 1.2.1.28
   H2O + NAD + Benzaldehyde ⇌ 2 H+ + NADH + Benzoate  (cytosol)
   Genes: TRUNC_050__k141_48685_4
   KEGG R01419, R01486; MetaNetX MNXR96365

3. D-4-Hydroxyphenylglycine:2-oxoglutarate aminotransferase, EC 2.6.1.72
   2-Oxoglutarate + D-4-Hydroxyphenylglycine ⇌ L-Glutamate + 4-Hydroxybenzoylformate  (cytosol)
   Genes: TRUNC_050__k141_50134_100
   KEGG R04234; MetaNetX MNXR108749

4. p-Methylbenzaldehyde:NADP+ oxidoreductase, EC 1.2.1.28
   H2O + NADP + p-Tolualdehyde ⇌ 2 H+ + NADPH + Toluate  (cytosol)
   KEGG R05289; MetaNetX MNXR109459

5. rxn03934, EC 1.2.1.28
   H2O + NADP + o-Tolualdehyde ⇌ 2 H+ + NADPH + o-Toluate  (cytosol)
   KEGG R05663; MetaNetX MNXR109745

6. rxn03935, EC 1.2.1.28
   H2O + NADP + m-Tolualdehyde ⇌ 2 H+ + NADPH + m-toluate  (cytosol)
   KEGG R05664; MetaNetX MNXR109746

7. 3-hydroxybenzaldehyde:NAD+ oxidoreductase, EC 1.2.1.28
   H2O + NAD + 3-Hydroxybenzaldehyde ⇌ 2 H+ + NADH + 3-Hydroxybenzoate  (cytosol)
   Genes: TRUNC_050__k141_48685_4
   KEGG R07667; MetaNetX MNXR111262

Subsystem: D-phenylglycine degradation